Viral life cycle - HIV-1 - Bifidobacterium animalis subsp. lactis AD011
KEGG pathway bla03250
Organism: Bifidobacterium animalis subsp. lactis AD011 (Prokaryotes > Bacteria > Actinomycetota > Bifidobacterium)
The steps and any description are KEGG's general ones. This genome's genes are matched to them by orthology.
Class: Genetic Information Processing > Information processing in viruses

[Genes]
- BLA_0960: peptidyl-prolyl cis-trans isomerase [K03767; EC 5.2.1.8]
